Sulfur metabolism in Escherichia coli DEC10E
Subsystem of AGORA2 Escherichia coli DEC10E, a genome-scale metabolic model of Escherichia coli DEC10E, version 2.01. It holds 13 reactions and 21 genes.

1. S-Alkyl-L-cysteine S-oxide alkyl-sulfenate-lyase
   S-Alkyl-L-cysteine S-oxide ⇌ 2-aminoacrylic acid + Alkyl sulfenate  (cytosol)
   Genes: WP_000763931.1 or BE83_RS07605

2. Adenosine phosphosulfate reductase (Menaquinol), EC 1.8.4.8
   Menaquinol 8 + Phosphoadenosine phosphosulfate → 2 H+ + Menaquinone 8 + adenosine 3,5-bismonophosphate(4-) + Sulfite  (cytosol)
   Genes: 868184.3.3149_12.peg

3. sulfite reductase (NADPH2), EC 1.8.1.2
   5 H+ + 3 NADPH + Sulfite → 3 H2O + Hydrogen sulfide + 3 NADP+  (cytosol)
   Genes: 868184.3.3150_14.peg or 868184.3.3151_15.peg

4. Thiosulfate thiol sulfurtransferase
   2 Reduced glutathione + thiosulfate(2-) ⇌ Oxidized glutathione + Hydrogen sulfide + Sulfite  (cytosol)
   Genes: WP_000144575.1
   MetaNetX MNXR84885

5. Thiosulfate Sulfurtransferase, EC 2.8.1.1
   hydrogen cyanide + thiosulfate(2-) ⇌ H+ + Sulfite + thiocyanate  (cytosol)
   Genes: BE83_RS05695
   MetaNetX MNXR68599

6. thiol-containing-reductant:hydroperoxide oxidoreductase
   2 Aryl thiol + Hydroperoxide ⇌ H2O + alcohol + Oxidized thiol-containing reductant (R-S-S-R)  (cytosol)
   Genes: WP_001068682.1

7. S-Methyl-3-phospho-1-thio-D-glycerate phosphohydrolase
   H2O + S-Methyl-3-phospho-1-thio-D-glycerate ⇌ H+ + S-Methyl-1-thio-D-glycerate + phosphate  (cytosol)
   Genes: WP_001031729.1 or BE83_RS05885

8. Sulfoacetaldehyde acetyltransferase, EC 2.3.3.15
   phosphate + Sulfoacetaldehyde → Acetyl phosphate + H+ + Sulfite  (cytosol)
   Genes: WP_001285908.1 or BE83_RS21640

9. Sulfate adenyltransferase, EC 2.7.7.4
   ATP + GTP + H2O + sulfate → 5-adenylyl sulfate(2-) + GDP + phosphate + Diphosphate  (cytosol)
   Genes: (BE83_RS09230 or WP_000372391.1) and BE83_RS09235
   MetaNetX MNXR69878

10. Taurine dioxygenase, EC 1.14.11.17
   2-Oxoglutarate + O2 + Taurine → Aminoacetaldehyde + CO2 + H+ + Sulfite + Succinate  (cytosol)
   Genes: BE83_RS21470
   MetaNetX MNXR69939

11. FMN-dependent monooxygenase taurine
   Reduced FMN + O2 + Taurine → Aminoacetaldehyde + FMN + H2O + H+ + Sulfite  (cytosol)
   Genes: WP_000055996.1 or BE83_RS18205
   MetaNetX MNXR82821

12. AMP,sulfite:thioredoxin-disulfide oxidoreductase(adenosine-5-phosphosulfate-forming), EC 1.8.4.10
   H2O + Phosphoadenosine phosphosulfate + Reduced thioredoxin → AMP + 2 H+ + phosphate + Sulfite + Oxidized thioredoxin  (cytosol)
   Genes: BE83_RS09180 and unknown gene
   MetaNetX MNXR81713

13. Thioredoxin reductase (EC 1.8.1.9)
   H+ + NADPH + Oxidized thioredoxin ⇌ NADP+ + Reduced thioredoxin  (cytosol)
   Genes: BE83_RS18445 or WP_000537418.1
   MetaNetX MNXR84310